# Cardiolipin Biosynthesis CL(18:0/16:1(9Z)/18:1(11Z)/16:1(9Z)) (SMP0093455, PW094476)

Organism: Rattus norvegicus
Category: Metabolic

## Summary
Cardiolipin (CL) is an important component of the inner mitochondrial membrane where it constitutes about 20% of the total lipid composition. It is essential for the optimal function of numerous enzymes that are involved in mitochondrial energy metabolism (Wikipedia). Cardiolipin biosynthesis occurs mainly in the mitochondria, but there also exists an alternative synthesis route for CDP-diacylglycerol that takes place in the endoplasmic reticulum. This second route may supplement this pathway. All membrane-localized enzymes are coloured dark green in the image. First, dihydroxyacetone phosphate (or glycerone phosphate) from glycolysis is used by the cytosolic enzyme glycerol-3-phosphate dehydrogenase [NAD(+)] to synthesize sn-glycerol 3-phosphate. Second, the mitochondrial outer membrane enzyme glycerol-3-phosphate acyltransferase esterifies an acyl-group to the sn-1 position of sn-glycerol 3-phosphate to form 1-acyl-sn-glycerol 3-phosphate (lysophosphatidic acid or LPA). Third, the enzyme 1-acyl-sn-glycerol-3-phosphate acyltransferase converts LPA into phosphatidic acid (PA or 1,2-diacyl-sn-glycerol 3-phosphate) by esterifying an acyl-group to the sn-2 position of the glycerol backbone. PA is then transferred to the inner mitochondrial membrane to continue cardiolipin synthesis. Fourth, magnesium-dependent phosphatidate cytidylyltransferase catalyzes the conversion of PA into CDP-diacylglycerol. Fifth, CDP-diacylglycerol--glycerol-3-phosphate 3-phosphatidyltransferase synthesizes phosphatidylglycerophosphate (PGP). Sixth, phosphatidylglycerophosphatase and protein-tyrosine phosphatase dephosphorylates PGP to form phosphatidylglycerol (PG). Last, cardiolipin synthase catalyzes the synthesis of cardiolipin by transferring a phosphatidyl group from a second CDP-diacylglycerol to PG. It requires a divalent metal cation cofactor.

## Steps
1. NADH + Dihydroxyacetone phosphate + Hydrogen Ion => NAD + Glycerol 3-phosphate; catalyst: Glycerol-3-phosphate dehydrogenase [NAD(+)], cytoplasmic (Gpd1l)
2. Stearoyl-CoA + Glycerol 3-phosphate => Coenzyme A + LPA(18:0/0:0); catalyst: Glycerol-3-phosphate acyltransferase 2, mitochondrial (Gpat2)
3. LPA(18:0/0:0) + Palmitoleyl-CoA => Coenzyme A + PA(18:0/16:1(9Z)); catalyst: 1-acylglycerol-3-phosphate O-acyltransferase 1
4. Transport: PA(18:0/16:1(9Z)) [Mitochondrial Outer Membrane] => PA(18:0/16:1(9Z)) [Mitochondrial Inner Membrane]
5. Cytidine triphosphate + PA(18:0/16:1(9Z)) => Pyrophosphate + CDP-DG(18:0/16:1(9Z)); catalyst: Phosphatidate cytidylyltransferase (Cds2); EC 2.7.7.41
6. CDP-DG(18:0/16:1(9Z)) + Glycerol 3-phosphate => Cytidine monophosphate + PGP(18:0/16:1(9Z)); catalyst: CDP-diacylglycerol--glycerol-3-phosphate 3-phosphatidyltransferase (Pgs1); EC 2.7.8.5
7. Water + PGP(18:0/16:1(9Z)) => PG(18:0/16:1(9Z)) + Phosphate; catalyst: Phosphatidylglycerophosphatase and protein-tyrosine phosphatase 1 (Ptpmt1)
8. CDP-DG(18:1(11Z)/16:1(9Z)) + PG(18:0/16:1(9Z)) => Cytidine monophosphate + CL(18:0/16:1(9Z)/18:1(11Z)/16:1(9Z)); catalyst: Cardiolipin synthase (CMP-forming) (Crls1)

## Linked pathways
Glycolysis via Dihydroxyacetone phosphate

## Proteins
Phosphatidate cytidylyltransferase (Cds2, G3V8W2); Phosphatidylglycerophosphatase and protein-tyrosine phosphatase 1 (Ptpmt1, G3V7B6); CDP-diacylglycerol--glycerol-3-phosphate 3-phosphatidyltransferase (Pgs1, D4A5W8); Cardiolipin synthase (CMP-forming) (Crls1, Q5U2V5); Glycerol-3-phosphate dehydrogenase [NAD(+)] (Gpd1l, D3ZAP9); Glycerol-3-phosphate acyltransferase 2, mitochondrial (Gpat2, D3ZI76); 1-acylglycerol-3-phosphate O-acyltransferase 1

## Metabolites
CDP-DG(18:0/16:1(9Z)); CDP-DG(18:1(11Z)/16:1(9Z)); CL(18:0/16:1(9Z)/18:1(11Z)/16:1(9Z)); Coenzyme A; Cytidine monophosphate; Cytidine triphosphate; Dihydroxyacetone phosphate; Glycerol 3-phosphate; Hydrogen Ion; LPA(18:0/0:0); NAD; NADH; PA(18:0/16:1(9Z)); PG(18:0/16:1(9Z)); PGP(18:0/16:1(9Z)); Palmitoleyl-CoA; Phosphate; Pyrophosphate; Stearoyl-CoA; Water